One subsystem of blankName (saracardoso/Metabolic_Models), a genome-scale metabolic model of Homo sapiens: 21 reactions and 78 genes.

- glucosylceramide pool + H2O => ceramide pool + glucose in the lysosome. MAR00787 (EC 3.2.1.45), encoded by GBA1 or SAPCD1.
- dehydroepiandrosterone sulfate + H2O => dehydroepiandrosterone + H+ + sulfate in the cytosol. MAR00794 (EC 3.1.6.2), encoded by STS.
- H2O + SM pool => ceramide pool + H+ + phosphocholine in the lysosome. MAR00797 (EC 3.1.4.12), encoded by SMPD3 or SMPD2 or SMPD4 or SMPD1 or ENPP7.
- globoside + H2O => globotriaosylceramide + N-acetylgalactosamine in the lysosome. MAR00808 (EC 3.2.1.52), encoded by HEXB or HEXD or HEXA.
- globotriaosylceramide + H2O => galactose + LacCer pool in the lysosome. MAR00804 (EC 3.2.1.52), encoded by HEXB or HEXD or HEXA.
- GM1 + H2O => galactose + GM2 in the lysosome. MAR00832 (EC 3.2.1.23), encoded by LCT and GLB1L and GLB1 and TMPPE.
- GM2 + GM2A => GM2A-GM2 in the lysosome. MAR00835, encoded by GM2A.
- GM2A-GM2 + H2O => GM2A + GM3 + N-acetylgalactosamine in the lysosome. MAR00836 (EC 3.2.1.52), encoded by HEXB or HEXD or HEXA.
- GM3 + H2O => LacCer pool + N-acetylneuraminate in the lysosome. MAR00826 (EC 3.2.1.18), encoded by NEU2 or NEU3 or NEU4 or NEU1.
- H2O + psychosine => galactose + sphingosine in the lysosome. MAR00914 (EC 3.2.1.46), encoded by GALC. PMID 8281145.
- ceramide pool + UDP-galactose => D-galactosyl-N-acylsphingosine + H+ + UDP in the cytosol. MAR00919 (EC 2.4.1.45), encoded by UGT8. PMID 9125199, 423891, 423891, 423891, 9125199, 9125199.
- D-galactosyl-N-acylsphingosine + UDP-galactose => digalactosylceramide + H+ + UDP in the cytosol. MAR00924 (EC 2.4.1.-), encoded by GLT8D1 or B4GALT7 or PIGV or PIGB or POMGNT1 or B4GALT1 or UGGT2 or GALNTL5 or GALNT7 or B4GALT2 or A4GNT or B4GALT6 or PIGZ or GLT8D2 or B4GALT4 or GCNT7 or STT3A or UGGT1 or B4GALNT3 or PIGM or OGT or GBGT1 or B3GNT7 or B4GALT5 or B4GALT3 or B3GALT2 or B3GALNT2 or POGLUT1 or STT3B or B4GALNT2 or MGAT5B or B3GNT2 or B3GALT1 or FUT9 or POFUT3 or QTGAL or B3GNT4 or B3GNT5 or B3GNT8 or B3GNT3 or FUT7 or B4GALNT4 or B3GALT5 or B3GLCT or ALG1L1P or FUT4 or POFUT4 or B3GNT6 or GLT6D1 or MGAT4D or B3GNT9 or ALG1L2. PMID 7930586, 7930586, 7930586.
- ceramide pool + UDP-galactose => D-galactosyl-N-acylsphingosine + H+ + UDP in the Golgi apparatus. MAR00920 (EC 2.4.1.45), encoded by UGT8. PMID 9125199, 423891, 423891, 423891, 9125199, 9125199.
- D-galactosyl-N-acylsphingosine + UDP-galactose => digalactosylceramide + H+ + UDP in the Golgi apparatus. MAR00925 (EC 2.4.1.-), encoded by GLT8D1 or B4GALT7 or PIGV or PIGB or POMGNT1 or B4GALT1 or UGGT2 or GALNTL5 or GALNT7 or B4GALT2 or A4GNT or B4GALT6 or PIGZ or GLT8D2 or B4GALT4 or GCNT7 or STT3A or UGGT1 or B4GALNT3 or PIGM or OGT or GBGT1 or B3GNT7 or B4GALT5 or B4GALT3 or B3GALT2 or B3GALNT2 or POGLUT1 or STT3B or B4GALNT2 or MGAT5B or B3GNT2 or B3GALT1 or FUT9 or POFUT3 or QTGAL or B3GNT4 or B3GNT5 or B3GNT8 or B3GNT3 or FUT7 or B4GALNT4 or B3GALT5 or B3GLCT or ALG1L1P or FUT4 or POFUT4 or B3GNT6 or GLT6D1 or MGAT4D or B3GNT9 or ALG1L2. PMID 7930586, 7930586, 7930586. Closed in the default model.
- ceramide pool + UDP-galactose => D-galactosyl-N-acylsphingosine + H+ + UDP in the endoplasmic reticulum. MAR00921 (EC 2.4.1.45), encoded by UGT8. PMID 9125199, 423891, 423891, 423891, 9125199, 9125199. Closed in the default model.
- glucosylceramide pool + UDP-galactose => H+ + LacCer pool + UDP in the cytosol. MAR00926 (EC 2.4.1.-), encoded by GLT8D1 or B4GALT7 or PIGV or PIGB or POMGNT1 or B4GALT1 or UGGT2 or GALNTL5 or GALNT7 or B4GALT2 or A4GNT or B4GALT6 or PIGZ or GLT8D2 or B4GALT4 or GCNT7 or STT3A or UGGT1 or B4GALNT3 or PIGM or OGT or GBGT1 or B3GNT7 or B4GALT5 or B4GALT3 or B3GALT2 or B3GALNT2 or POGLUT1 or STT3B or B4GALNT2 or MGAT5B or B3GNT2 or B3GALT1 or FUT9 or POFUT3 or QTGAL or B3GNT4 or B3GNT5 or B3GNT8 or B3GNT3 or FUT7 or B4GALNT4 or B3GALT5 or B3GLCT or ALG1L1P or FUT4 or POFUT4 or B3GNT6 or GLT6D1 or MGAT4D or B3GNT9 or ALG1L2. PMID 11172001, 11172001, 11172001. Closed in the default model.
- UDP-galactose + ceramide pool => H+ + UDP + D-galactosyl-N-acylsphingosine in the extracellular. N-Acylsphingosine Galactosyltransferase (EC 2.4.1.47), no gene assigned. PMID 423891, 9125199. Closed in the default model.
- UDP-galactose + ceramide pool => H+ + UDP + D-galactosyl-N-acylsphingosine in the nucleus. N-Acylsphingosine Galactosyltransferase (EC 2.4.1.47), no gene assigned. PMID 423891, 9125199. Closed in the default model.
- H2O + sulfatide => D-galactosyl-N-acylsphingosine + H+ + sulfate in the lysosome. MAR00790 (EC 3.1.6.8), encoded by ARSD or ARSA or ARSL. Closed in the default model.
- D-galactosyl-N-acylsphingosine + PAPS => H+ + PAP + sulfatide in the lysosome. MAR00792 (EC 2.8.2.11), encoded by GAL3ST1. Closed in the default model.
- D-galactosyl-N-acylsphingosine + H2O => ceramide pool + glucose in the lysosome. MAR00793 (EC 3.2.1.46), encoded by GALC.

Subsystem: Glycosphingolipid metabolism